Cardiolipin Biosynthesis CL(a-13:0/a-17:0/i-22:0/i-13:0) (SMP0044582, PW045486)

Organism: Homo sapiens
Category: Disease

Reactions and transport
1. NADH + Dihydroxyacetone phosphate + Hydrogen Ion => NAD + Glycerol 3-phosphate; catalyst: Glycerol-3-phosphate dehydrogenase [NAD(+)], cytoplasmic (GPD1)
2. Anteisotridecanoyl-CoA + Glycerol 3-phosphate => Coenzyme A + LPA(a-13:0/0:0); catalyst: Glycerol-3-phosphate acyltransferase 1, mitochondrial (GPAM)
3. Anteisoheptadecanoyl-CoA + LPA(a-13:0/0:0) => Coenzyme A + PA(a-13:0/a-17:0); catalyst: 1-acyl-sn-glycerol-3-phosphate acyltransferase epsilon (AGPAT5)
4. Cytidine triphosphate + PA(a-13:0/a-17:0) => CDP-DG(a-13:0/a-17:0) + Pyrophosphate; catalyst: Phosphatidate cytidylyltransferase 2 (CDS2); EC 2.7.7.41
5. CDP-DG(a-13:0/a-17:0) + Glycerol 3-phosphate => Cytidine monophosphate + PGP(a-13:0/a-17:0); catalyst: CDP-diacylglycerol--glycerol-3-phosphate 3-phosphatidyltransferase, mitochondrial (PGS1); EC 2.7.8.5
6. Water + PGP(a-13:0/a-17:0) => PG(a-13:0/a-17:0) + Phosphate; catalyst: Phosphatidylglycerophosphatase and protein-tyrosine phosphatase 1 (PTPMT1)
7. CDP-DG(i-22:0/i-13:0) + PG(a-13:0/a-17:0) => Cytidine monophosphate + CL(a-13:0/a-17:0/i-22:0/i-13:0); catalyst: Cardiolipin synthase (CRLS1)

Linked pathways
Glycolysis via Dihydroxyacetone phosphate

Proteins
Phosphatidate cytidylyltransferase 2 (CDS2, O95674); Cardiolipin synthase (CRLS1, Q9UJA2); CDP-diacylglycerol--glycerol-3-phosphate 3-phosphatidyltransferase, mitochondrial (PGS1, Q32NB8); Glycerol-3-phosphate acyltransferase 1, mitochondrial (GPAM, Q9HCL2); Glycerol-3-phosphate dehydrogenase [NAD(+)], cytoplasmic (GPD1, P21695); Phosphatidylglycerophosphatase and protein-tyrosine phosphatase 1 (PTPMT1, Q8WUK0); 1-acyl-sn-glycerol-3-phosphate acyltransferase epsilon (AGPAT5, Q9NUQ2)

Metabolites
Anteisoheptadecanoyl-CoA; Anteisotridecanoyl-CoA; CDP-DG(a-13:0/a-17:0); CDP-DG(i-22:0/i-13:0); CL(a-13:0/a-17:0/i-22:0/i-13:0); Coenzyme A; Cytidine monophosphate; Cytidine triphosphate; Dihydroxyacetone phosphate; Glycerol 3-phosphate; Hydrogen Ion; LPA(a-13:0/0:0); NAD; NADH; PA(a-13:0/a-17:0); PG(a-13:0/a-17:0); PGP(a-13:0/a-17:0); Phosphate; Pyrophosphate; Water

Description
Cardiolipin (CL) is an important component of the inner mitochondrial membrane where it constitutes about 20% of the total lipid composition. It is essential for the optimal function of numerous enzymes that are involved in mitochondrial energy metabolism. (Wikipedia) Cardiolipin biosynthesis occurs mainly in the mitochondria, but there also exists an alternative synthesis route for CDP-diacylglycerol that takes place in the endoplasmic reticulum. This second route may supplement this pathway. All membrane-localized enzymes are coloured dark green in the image. First, dihydroxyacetone phosphate (or glycerone phosphate) from glycolysis is used by the cytosolic enzyme glycerol-3-phosphate dehydrogenase [NAD(+)] to synthesize sn-glycerol 3-phosphate. Second, the mitochondrial outer membrane enzyme glycerol-3-phosphate acyltransferase esterifies an acyl-group to the sn-1 position of sn-glycerol 3-phosphate to form 1-acyl-sn-glycerol 3-phosphate (lysophosphatidic acid or LPA). Third, the enzyme 1-acyl-sn-glycerol-3-phosphate acyltransferase converts LPA into phosphatidic acid (PA or 1,2-diacyl-sn-glycerol 3-phosphate) by esterifying an acyl-group to the sn-2 position of the glycerol backbone. PA is then transferred to the inner mitochondrial membrane to continue cardiolipin synthesis. Fourth, magnesium-dependent phosphatidate cytidylyltransferase catalyzes the conversion of PA into CDP-diacylglycerol. Fifth, CDP-diacylglycerol--glycerol-3-phosphate 3-phosphatidyltransferase synthesizes phosphatidylglycerophosphate (PGP). Sixth, phosphatidylglycerophosphatase and protein-tyrosine phosphatase dephosphorylates PGP to form phosphatidylglycerol (PG). Last, cardiolipin synthase catalyzes the synthesis of cardiolipin by transferring a phosphatidyl group from a second CDP-diacylglycerol to PG. It requires a divalent metal cation cofactor. Newly synthesized cardiolipins undergo remodeling, a process carried out by the enzyme tafazzin. A mutated tafazzin gene disrupts this post-synthetic remodeling and causes Barth syndrome (BTHS), an X-linked human disease (PMID: 16973164). BTHS patients seem to lack acyl specificity and consequently, many potential cardiolipin species can exist (PMID: 16226238).

References
PMID 16678169, PMID 21173190, PMID 22409430, PMID 18238778, PMID 16460752, PMID 24549054, PMID 7772607, PMID 14702039, PMID 17974005